Model Exported from COBRA Toolbox (emilpaulitz/PCM): Tyrosine metabolism
Organism: an organism or community that the file does not name
8 reactions and 20 genes.

- O2, oxygen + 2 L-Tyrosine => 2 3,4-Dihydroxy-L-phenylalanine in the chloroplast. 1,2-benzenediol:oxygen oxidoreductase (EC 1.10.3.1, 1.14.18.1), encoded by LOC117923832.
- O2, oxygen + 2 3,4-Dihydroxy-L-phenylalanine => 2 H2O, water + 2 Dopaquinone in the chloroplast. 3,4-dihydroxy-L-phenylalanine:oxygen oxidoreductase (EC 1.10.3.1, 1.14.18.1), encoded by LOC117923832.
- O2, oxygen + L-Tyrosine <=> H2O, water + Dopaquinone in the chloroplast. L-Tyrosine,L-dopa:oxygen oxidoreductase (EC 1.10.3.1, 1.14.18.1), encoded by LOC117923832.
- H2O, water + NAD+ + Succinate semialdehyde => NADH + H+, proton + Succinate in the chloroplast. succinate-semialdehyde:NAD+ oxidoreductase (EC 1.2.1.16, 1.2.1.24), encoded by Potri.016G102000 or Potri.010G174000 or Potri.008G081900. Evidence and GPR from Uniprot or BRENDA
- NADH + H+, proton + 4-Hydroxyphenylacetaldehyde => NAD+ + 4-Hydroxyphenylethanol in the chloroplast. 4-hydroxyphenylethanol:NAD+ oxidoreductase (EC 1.1.1.90), encoded by lcl_NC_048431.1_prot_XP_034694623.1_1981 or lcl_NC_048431.1_prot_XP_034694701.1_1982 or lcl_NC_048447.1_prot_XP_034674071.1_1596. Evidence and GPR from Uniprot or BRENDA
- 2 H+, proton + Fumarate + Acetoacetate => H2O, water + 4-Fumarylacetoacetate in the chloroplast. 4-fumarylacetoacetate fumarylhydrolase (EC 3.7.1.2), encoded by GRMZM2G177937_T02.CDS or GRMZM2G177937_T01.CDS or GRMZM2G177937_T03.CDS or GRMZM2G088305_T01.CDS or GRMZM2G029566_T02.CDS or GRMZM2G093359_T02.CDS or GRMZM2G029566_T01.CDS or GRMZM2G093359_T01.CDS or GRMZM2G029566_T03.CDS. Evidence and GPR from Uniprot or BRENDA
- S-Adenosylmethionine + N-Methyltyramine => Adenosylhomocysteine + H+, proton + Hordenine in the chloroplast. rxn02771 (EC 2.1.1.-), encoded by lcl_NC_048436.1_prot_XP_034688454.1_690 or lcl_NC_048438.1_prot_XP_034693697.1_185 or lcl_NC_048438.1_prot_XP_034693698.1_186. Imported from aragem model, gpr from Uniprot
- L-Dopachrome => 5,6-Dihydroxyindole-2-carboxylate in the chloroplast. L-dopachrome delta7-delta2-isomerase (EC 5.3.3.12), encoded by lcl_NC_048438.1_prot_XP_034694986.1_520. Evidence and GPR from Uniprot or BRENDA

Genes: LOC117923832, lcl_NC_048436.1_prot_XP_034688454.1_690, lcl_NC_048438.1_prot_XP_034693697.1_185, lcl_NC_048438.1_prot_XP_034693698.1_186, lcl_NC_048438.1_prot_XP_034694986.1_520, lcl_NC_048431.1_prot_XP_034694623.1_1981, lcl_NC_048431.1_prot_XP_034694701.1_1982, lcl_NC_048447.1_prot_XP_034674071.1_1596, GRMZM2G177937_T02.CDS, GRMZM2G177937_T01.CDS, GRMZM2G177937_T03.CDS, GRMZM2G088305_T01.CDS, GRMZM2G029566_T02.CDS, GRMZM2G093359_T02.CDS, GRMZM2G029566_T01.CDS, GRMZM2G093359_T01.CDS, GRMZM2G029566_T03.CDS, Potri.016G102000, Potri.010G174000, Potri.008G081900